One subsystem of Model Exported from COBRA Toolbox (emilpaulitz/PCM), a genome-scale metabolic model of an organism or community that the file does not name: 15 reactions and 4 genes.

1. monogalactosyldiacylglycerol synthase, EC 2.4.1.46
   UDP-alpha-D-galactose [chloroplast] + [GL0201] DG(16:0/16:0) [chloroplastMembrane] → Uridine diphosphate [chloroplast] + H+, proton [chloroplast] + [GL0501] MGDG(16:0/16:0) [chloroplastMembrane]
   Evidence: PMID 11553816
   KEGG R02691

2. palmitoyl-(glycerolipid) 7-desaturase, EC 1.14.19.42
   O2, oxygen [chloroplast] + 2 H+, proton [chloroplast] + 2 Reduced ferredoxin [chloroplast] + [GL0501] MGDG(16:0/16:0) [chloroplastMembrane] → 2 H2O, water [chloroplast] + 2 Oxidized ferredoxin [chloroplast] + [GL0501] MGDG(16:0/16:1(7Z)) [chloroplastMembrane]
   Genes: GH714_023242
   Evidence: PMID 15579662

3. palmitoyl-(glycerolipid) 7-desaturase, EC 1.14.19.42
   O2, oxygen [chloroplast] + 2 H+, proton [chloroplast] + 2 Reduced ferredoxin [chloroplast] + [GL0501] MGDG(16:0/16:1(7Z)) [chloroplastMembrane] → 2 H2O, water [chloroplast] + 2 Oxidized ferredoxin [chloroplast] + [GL0501] MGDG(16:1(7Z)/16:1(7Z)) [chloroplastMembrane]
   Genes: GH714_023242
   Evidence: PMID 15579662

4. omega-6 fatty acid desaturase, chloroplastic, EC 1.14.19.23
   O2, oxygen [chloroplast] + 2 H+, proton [chloroplast] + 2 Reduced ferredoxin [chloroplast] + [GL0501] MGDG(16:0/16:1(7Z)) [chloroplastMembrane] → 2 H2O, water [chloroplast] + 2 Oxidized ferredoxin [chloroplast] + [GL0501] MGDG(16:0/16:2(7Z,10Z)) [chloroplastMembrane]

5. sn-2 acyl-lipid omega-3 desaturase, chloroplastic, EC 1.14.19.35
   O2, oxygen [chloroplast] + 2 H+, proton [chloroplast] + 2 Reduced ferredoxin [chloroplast] + [GL0501] MGDG(16:0/16:2(7Z,10Z)) [chloroplastMembrane] → 2 H2O, water [chloroplast] + 2 Oxidized ferredoxin [chloroplast] + [GL0501] MGDG(16:0/16:3(7Z,10Z,13Z)) [chloroplastMembrane]
   Genes: GH714_008118 or lcl_JAAGAX010000003.1_prot_KAF2319067.1_2759 or lcl_JAAGAX010000016.1_prot_KAF2288521.1_1492
   Evidence: PMID 15545277

6. palmitoyl-(glycerolipid) 7-desaturase, EC 1.14.19.42
   O2, oxygen [chloroplast] + 2 H+, proton [chloroplast] + 2 Reduced ferredoxin [chloroplast] + [GL0501] MGDG(18:1(9Z)/16:0), prokaryotic [chloroplastMembrane] → 2 H2O, water [chloroplast] + 2 Oxidized ferredoxin [chloroplast] + [GL0501] MGDG(18:1(9Z)/16:1(7Z)), prokaryotic [chloroplastMembrane]
   Genes: GH714_023242
   Evidence: PMID 15579662

7. sn-2 acyl-lipid omega-3 desaturase, chloroplastic, EC 1.14.19.35
   O2, oxygen [chloroplast] + 2 H+, proton [chloroplast] + 2 Reduced ferredoxin [chloroplast] + [GL0501] MGDG(16:2(7Z,10Z)/16:2(7Z,10Z)) [chloroplastMembrane] → 2 H2O, water [chloroplast] + 2 Oxidized ferredoxin [chloroplast] + [GL0501] MGDG(16:2(7Z,10Z)/16:3(7Z,10Z,13Z)) [chloroplastMembrane]
   Genes: GH714_008118 or lcl_JAAGAX010000003.1_prot_KAF2319067.1_2759 or lcl_JAAGAX010000016.1_prot_KAF2288521.1_1492
   Evidence: PMID 15545277

8. sn-2 acyl-lipid omega-3 desaturase, chloroplastic, EC 1.14.19.35
   O2, oxygen [chloroplast] + 2 H+, proton [chloroplast] + 2 Reduced ferredoxin [chloroplast] + [GL0501] MGDG(18:2(9Z,12Z)/16:2(7Z,10Z)), prokaryotic [chloroplastMembrane] → 2 H2O, water [chloroplast] + 2 Oxidized ferredoxin [chloroplast] + [GL0501] MGDG(18:2(9Z,12Z)/16:3(7Z,10Z,13Z)), prokaryotic [chloroplastMembrane]
   Genes: GH714_008118 or lcl_JAAGAX010000003.1_prot_KAF2319067.1_2759 or lcl_JAAGAX010000016.1_prot_KAF2288521.1_1492
   Evidence: PMID 15545277

9. sn-2 acyl-lipid omega-3 desaturase, chloroplastic, EC 1.14.19.35
   O2, oxygen [chloroplast] + 2 H+, proton [chloroplast] + 2 Reduced ferredoxin [chloroplast] + [GL0501] MGDG(18:2(9Z,12Z)/16:3(7Z,10Z,13Z)), prokaryotic [chloroplastMembrane] → 2 H2O, water [chloroplast] + 2 Oxidized ferredoxin [chloroplast] + [GL0501] MGDG(18:3(9Z,12Z,15Z)/16:3(7Z,10Z,13Z)), prokaryotic [chloroplastMembrane]
   Genes: GH714_008118 or lcl_JAAGAX010000003.1_prot_KAF2319067.1_2759 or lcl_JAAGAX010000016.1_prot_KAF2288521.1_1492
   Evidence: PMID 15545277

10. sn-2 acyl-lipid omega-3 desaturase, chloroplastic, EC 1.14.19.35
   O2, oxygen [chloroplast] + 2 H+, proton [chloroplast] + 2 Reduced ferredoxin [chloroplast] + [GL0501] MGDG(18:2(9Z,12Z)/16:2(7Z,10Z)), prokaryotic [chloroplastMembrane] → 2 H2O, water [chloroplast] + 2 Oxidized ferredoxin [chloroplast] + [GL0501] MGDG(18:3(9Z,12Z,15Z)/16:2(7Z,10Z)), prokaryotic [chloroplastMembrane]
   Genes: GH714_008118 or lcl_JAAGAX010000003.1_prot_KAF2319067.1_2759 or lcl_JAAGAX010000016.1_prot_KAF2288521.1_1492
   Evidence: PMID 15545277

11. sn-2 acyl-lipid omega-3 desaturase, chloroplastic, EC 1.14.19.35
   O2, oxygen [chloroplast] + 2 H+, proton [chloroplast] + 2 Reduced ferredoxin [chloroplast] + [GL0501] MGDG(18:3(9Z,12Z,15Z)/16:2(7Z,10Z)), prokaryotic [chloroplastMembrane] → 2 H2O, water [chloroplast] + 2 Oxidized ferredoxin [chloroplast] + [GL0501] MGDG(18:3(9Z,12Z,15Z)/16:3(7Z,10Z,13Z)), prokaryotic [chloroplastMembrane]
   Genes: GH714_008118 or lcl_JAAGAX010000003.1_prot_KAF2319067.1_2759 or lcl_JAAGAX010000016.1_prot_KAF2288521.1_1492
   Evidence: PMID 15545277

12. sn-2 acyl-lipid omega-3 desaturase, chloroplastic, EC 1.14.19.35
   O2, oxygen [chloroplast] + 2 H+, proton [chloroplast] + 2 Reduced ferredoxin [chloroplast] + [GL0501] DGDG(18:2(9Z,12Z)/16:3(7Z,10Z,13Z)), prokaryotic [chloroplastMembrane] → 2 H2O, water [chloroplast] + 2 Oxidized ferredoxin [chloroplast] + [GL0501] DGDG(18:3(9Z,12Z,15Z)/16:3(7Z,10Z,13Z)), prokaryotic [chloroplastMembrane]
   Genes: GH714_008118 or lcl_JAAGAX010000003.1_prot_KAF2319067.1_2759 or lcl_JAAGAX010000016.1_prot_KAF2288521.1_1492
   Evidence: PMID 15545277

13. sn-2 acyl-lipid omega-3 desaturase, chloroplastic, EC 1.14.19.35
   O2, oxygen [chloroplast] + 2 H+, proton [chloroplast] + 2 Reduced ferredoxin [chloroplast] + [GL0501] DGDG(16:2(7Z,10Z)/16:2(7Z,10Z)) [chloroplastMembrane] → 2 H2O, water [chloroplast] + 2 Oxidized ferredoxin [chloroplast] + [GL0501] DGDG(16:2(7Z,10Z)/16:3(7Z,10Z,13Z)) [chloroplastMembrane]
   Genes: GH714_008118 or lcl_JAAGAX010000003.1_prot_KAF2319067.1_2759 or lcl_JAAGAX010000016.1_prot_KAF2288521.1_1492
   Evidence: PMID 15545277

14. sn-2 acyl-lipid omega-3 desaturase, chloroplastic, EC 1.14.19.35
   O2, oxygen [chloroplast] + 2 H+, proton [chloroplast] + 2 Reduced ferredoxin [chloroplast] + [GL0501] DGDG(18:2(9Z,12Z)/16:0), prokaryotic [chloroplastMembrane] → 2 H2O, water [chloroplast] + 2 Oxidized ferredoxin [chloroplast] + [GL0501] DGDG(18:3(9Z,12Z,15Z)/16:0), prokaryotic [chloroplastMembrane]
   Genes: GH714_008118 or lcl_JAAGAX010000003.1_prot_KAF2319067.1_2759 or lcl_JAAGAX010000016.1_prot_KAF2288521.1_1492
   Evidence: PMID 15545277

15. sn-2 acyl-lipid omega-3 desaturase, chloroplastic, EC 1.14.19.35
   O2, oxygen [chloroplast] + 2 H+, proton [chloroplast] + 2 Reduced ferredoxin [chloroplast] + [GL0501] DGDG(18:2(9Z,12Z)/16:2(7Z,10Z)), prokaryotic [chloroplastMembrane] → 2 H2O, water [chloroplast] + 2 Oxidized ferredoxin [chloroplast] + [GL0501] DGDG(18:3(9Z,12Z,15Z)/16:2(7Z,10Z)), prokaryotic [chloroplastMembrane]
   Genes: GH714_008118 or lcl_JAAGAX010000003.1_prot_KAF2319067.1_2759 or lcl_JAAGAX010000016.1_prot_KAF2288521.1_1492
   Evidence: PMID 15545277

Subsystem: galactolipid synthesis, prokaryotic pathway